# Carbon metabolism - Bacillus sp. KICET-1
KEGG pathway baki01200
Organism: Bacillus sp. KICET-1
The steps and any description are KEGG's general ones. This genome's genes are matched to them by orthology.
Only part of this genome's gene assignments is listed here.
Class: Pathway map

[Formaldehyde assimilation, ribulose monophosphate pathway (module M00345, complete in this genome)]
(1) D-Ribulose 5-phosphate + Formaldehyde <=> D-arabino-Hex-3-ulose 6-phosphate (R05338, EC 4.1.2.43). Catalysed by 3-hexulose-6-phosphate synthase: hxlA (OVA33_02715).
(2) D-arabino-Hex-3-ulose 6-phosphate <=> D-Fructose 6-phosphate. Reaction R05339.
(3) D-Fructose 6-phosphate => D-Fructose 1,6-bisphosphate. ATP + D-Fructose 6-phosphate <=> ADP + D-Fructose 1,6-bisphosphate (R00756, EC 2.7.1.11). Catalysed by 6-phosphofructokinase 1: pfkA (OVA33_10570).
(4) D-Fructose 1,6-bisphosphate <=> D-Glyceraldehyde 3-phosphate. Reaction R01068.

[Glycine cleavage system (module M00621, partly present)]
(1) Glycine + Lipoylprotein => [Protein]-S8-aminomethyldihydrolipoyllysine + CO2. Reaction R03425.
(2) [Protein]-S8-aminomethyldihydrolipoyllysine + Tetrahydrofolate <=> Dihydrolipoylprotein + 5,10-Methylenetetrahydrofolate + Ammonia (R04125, EC 2.1.2.10). Catalysed by glycine cleavage system T protein (aminomethyltransferase): gcvT (OVA33_12725).
(3) Dihydrolipoylprotein => Lipoylprotein. Dihydrolipoylprotein + NAD+ <=> Lipoylprotein + NADH + H+ (R03815, EC 1.8.1.4). Catalysed by dihydrolipoyl dehydrogenase: lpdA (OVA33_13005), lpdA (OVA33_17435).
(4) From the substrate of step 2: Glycine + Tetrahydrofolate => Ammonia + 5,10-Methylenetetrahydrofolate. Glycine + Tetrahydrofolate + NAD+ <=> 5,10-Methylenetetrahydrofolate + Ammonia + CO2 + NADH + H+ (R01221, EC 1.4.1.27). Catalysed by dihydrolipoyl dehydrogenase: lpdA; glycine cleavage system T protein (aminomethyltransferase): gcvT.

[Pentose phosphate pathway, oxidative phase, glucose-6P => ribulose-5P (module M00006, partly present)]
(1) beta-D-Glucose 6-phosphate => D-Glucono-1,5-lactone 6-phosphate. Reaction R02736 or R10907.
(2) D-Glucono-1,5-lactone 6-phosphate => 6-Phospho-D-gluconate. Reaction R02035.
(3) 6-Phospho-D-gluconate => D-Ribulose 5-phosphate. 6-Phospho-D-gluconate + NADP+ <=> D-Ribulose 5-phosphate + CO2 + NADPH + H+ (R01528, EC 1.1.1.44). Catalysed by 6-phosphogluconate dehydrogenase: gndA (OVA33_13095). Alternatively: 6-Phospho-D-gluconate + NAD+ <=> D-Ribulose 5-phosphate + CO2 + NADH + H+ (R10221, EC 1.1.1.343). Catalysed by 6-phosphogluconate dehydrogenase: gndA.

[Further reactions]
* Acetyl-CoA => Malonyl-CoA. ATP + Acetyl-CoA + HCO3- <=> ADP + Orthophosphate + Malonyl-CoA (R00742, EC 6.4.1.2). Catalysed by acetyl-CoA carboxylase, biotin carboxylase subunit: accC (OVA33_12835); acetyl-CoA carboxylase carboxyl transferase subunit beta: accD (OVA33_10560).
* Fumarate <=> (S)-Malate. (S)-Malate <=> Fumarate + H2O (R01082, EC 4.2.1.2). Catalysed by fumarate hydratase, class II: fumC (OVA33_08525).
* Succinate <=> Succinyl-CoA. ATP + Succinate + CoA <=> ADP + Orthophosphate + Succinyl-CoA (R00405, EC 6.2.1.5). Catalysed by succinyl-CoA synthetase alpha subunit: sucD (OVA33_16695); succinyl-CoA synthetase beta subunit: sucC (OVA33_16700).
* D-Glyceraldehyde 3-phosphate <=> Glycerone phosphate (R01015, EC 5.3.1.1). Catalysed by triosephosphate isomerase (TIM): tpiA (OVA33_08020).
* Pyruvate => Oxaloacetate. ATP + Pyruvate + HCO3- <=> ADP + Orthophosphate + Oxaloacetate (R00344, EC 6.4.1.1). Catalysed by pyruvate carboxylase: pyc (OVA33_17305).
* Phosphoenolpyruvate => Pyruvate. ATP + Pyruvate <=> ADP + Phosphoenolpyruvate (R00200, EC 2.7.1.40). Catalysed by pyruvate kinase: pyk (OVA33_10575).
* Acetyl phosphate <=> Acetyl-CoA. Acetyl-CoA + Orthophosphate <=> CoA + Acetyl phosphate (R00230, EC 2.3.1.8). Catalysed by phosphate acetyltransferase: pta (OVA33_06260).
* L-Serine => O-Acetyl-L-serine. L-Serine + Acetyl-CoA <=> O-Acetyl-L-serine + CoA (R00586, EC 2.3.1.30). Catalysed by serine O-acetyltransferase: cysE (OVA33_03900).
* Pyruvate => Acetyl-CoA. Pyruvate + CoA + NAD+ <=> Acetyl-CoA + CO2 + NADH + H+ (R00209, EC 1.2.1.104). Catalysed by pyruvate dehydrogenase E1 component subunit beta: pdhB (OVA33_17445); dihydrolipoyl dehydrogenase: lpdA.
* 2-Oxoglutarate => Succinyl-CoA. 2-Oxoglutarate + CoA + NAD+ <=> Succinyl-CoA + CO2 + NADH + H+ (R08549, EC 1.2.1.105). Catalysed by 2-oxoglutarate dehydrogenase E1 component: sucA (OVA33_14545); dihydrolipoyl dehydrogenase: lpdA.
* L-Serine => Ammonia + Pyruvate. L-Serine <=> Pyruvate + Ammonia (R00220, EC 4.3.1.19). Catalysed by threonine dehydratase: ilvA (OVA33_14235).

[Other genes on the map]
* prpB (OVA33_12975): methylisocitrate lyase [K03417; EC 4.1.3.30]

[Modules complete in this genome]
* Formaldehyde assimilation, ribulose monophosphate pathway (M00345)
* Citrate cycle, second carbon oxidation, 2-oxoglutarate => oxaloacetate (M00011)
